Purine metabolism in Helicobacter pylori (strain P12)
Subsystem of Path2Models BMID000000142024, a genome-scale metabolic model of Helicobacter pylori (strain P12). It holds 69 reactions and 63 genes.
The model assigns no subsystems; reactions are grouped by the KEGG pathway of their KEGG reaction, so a group may be only a fragment of its pathway. Arrows are two-way because the pipeline did not curate directions.

reaction | equation | compartment | EC | gene rule | PMID
MNXR55861_i: ATP:D-ribose-5-phosphate diphosphotransferase | H(+) + AMP + 5-phosphoribosyl diphosphate <=> ATP + D-ribose 5-phosphate | intracellular | 2.7.6.1 | HPP12_0751 or MetaCyc_GJ8D_765_MONOMER | -
MNXR55844_i: D-Ribose 1,5-phosphomutase | alpha-D-ribose 1-phosphate(2-) <=> D-ribose 5-phosphate | intracellular | 5.4.2.2, 5.4.2.7 | HPP12_1144 or HPP12_1241 or MetaCyc_GJ8D_1176_MONOMER | -
MNXR515_i: 1-(5'-Phosphoribosyl)-5-amino-4-(N-succinocarboxamide)-imidazole AMP-lyase | (2S)-2-[5-amino-1-(5-O-phosphonato-beta-D-ribosyl)imidazole-4-carboxamido]succinate <=> 5-amino-1-(5-phospho-D-ribosyl)imidazole-4-carboxamide(2-) + fumarate(2-) | intracellular | 4.3.2.2 | HPP12_1077 or MetaCyc_GJ8D_1108_MONOMER | -
MNXR54985_i: 1-(5'-Phosphoribosyl)-5-amino-4-imidazolecarboxamide:pyrophosphate phosphoribosyltransferase | 5-phosphoribosyl diphosphate + 5-amino-4-imidazolecarboxyamide <=> diphosphate(3-) + 5-amino-1-(5-phospho-D-ribosyl)imidazole-4-carboxamide(2-) | intracellular | 2.4.2.7 | HPP12_0578 | -
MNXR59150_i: ATP:polynucleotide adenylyltransferase | ATP + A 3'-phosphopolynucleotide <=> diphosphate(3-) + A 3'-phosphopolynucleotide | intracellular | 2.7.7.19, 2.7.7.48, 2.7.7.6 | HPP12_0785 or HPP12_1163 or HPP12_1259 | -
MNXR59152_i: polyribonucleotide:phosphate adenylyltransferase | A 3'-phosphopolynucleotide + phosphate <=> A 3'-phosphopolynucleotide + ADP | intracellular | 2.7.7.8 | HPP12_1179 | -
MNXR59154_i: polyribonucleotide:phosphate guanylyltransferase | A 3'-phosphopolynucleotide + phosphate <=> GDP(2-) + A 3'-phosphopolynucleotide | intracellular | 2.7.7.8 | HPP12_1179 | -
MNXR59156_i: GTP:RNA guanylyltransferase (DNA-directed) | A 3'-phosphopolynucleotide + GTP <=> diphosphate(3-) + A 3'-phosphopolynucleotide | intracellular | 2.7.7.48, 2.7.7.6 | HPP12_0785 or HPP12_1163 or HPP12_1259 | -
MNXR14582_i: Deoxyadenosine 5'-triphosphate:DNA deoxynucleotidyltransferase (DNA-directed) | diphosphate(3-) + DNA <=> dATP + DNA | intracellular | 2.7.7.7 | HPP12_0422 or HPP12_0508 or HPP12_0726 or HPP12_1197 or HPP12_1213 or HPP12_1438 or HPP12_1448 or HPP12_1527 | -
MNXR55765_i: ATP:dADP phosphotransferase | ATP + dADP <=> dATP + ADP | intracellular | 2.7.4.6 | HPP12_0199 or MetaCyc_GJ8D_206_MONOMER | -
MNXR59224_i: dATP:pyruvate 2-O-phosphotransferase | pyruvate + dATP <=> H(+) + dADP + phosphoenolpyruvate | intracellular | 2.7.1.40 | HPP12_0199 | -
MNXR55886_i: 2'-Deoxyadenosine 5'-diphosphate:oxidized-thioredoxin 2'-oxidoreductase | thioredoxin + ADP <=> thioredoxin disulfide + H2O + dADP | intracellular | 1.17.4.1 | HPP12_0691 or HPP12_1056 | -
MNXR55198_i: ATP:dAMP phosphotransferase | dADP + ADP <=> ATP + dAMP | intracellular | 2.7.4.11, 2.7.4.3 | HPP12_0627 | -
MNXR3879_i: 2'-Deoxyadenosine 5'-monophosphate phosphohydrolase | H2O + dAMP <=> 2'-deoxyadenosine + phosphate | intracellular | 3.1.3.5 | HPP12_0927 | -
MNXR4523_i: Deoxyadenosine:orthophosphate ribosyltransferase | adenine + 2-deoxy-alpha-D-ribose 1-phosphate(2-) <=> 2'-deoxyadenosine + phosphate | intracellular | 2.4.2.1, 2.4.2.4 | HPP12_1143 or MetaCyc_GJ8D_1175_MONOMER or MetaCyc_GJ8D_1548_MONOMER | -
MNXR1405_i: ATP:deoxyadenosine 5'-phosphotransferase | H(+) + dAMP + ADP <=> ATP + 2'-deoxyadenosine | intracellular | 2.7.1.74, 2.7.1.76 | HPP12_0927 | -
MNXR1403_i: Deoxyadenosine aminohydrolase | H(+) + H2O + 2'-deoxyadenosine <=> NH4(+) + 2'-deoxyinosine | intracellular | 3.5.4.17, 3.5.4.4 | - | -
MNXR4527_i: Deoxyinosine:orthophosphate ribosyltransferase | hypoxanthine + 2-deoxy-alpha-D-ribose 1-phosphate(2-) <=> phosphate + 2'-deoxyinosine | intracellular | 2.4.2.1, 2.4.2.4 | HPP12_1143 | -
MNXR2787_i: inosine-5'-phosphate:NADP+ oxidoreductase (aminating) | 2 H(+) + GMP(3-) + NADPH <=> IMP(2-) + NH4(+) + NADP(+) | intracellular | 1.6.6.8, 1.7.1.7 | HPP12_0855 or MetaCyc_GJ8D_871_MONOMER | -
MNXR54990_i: IMP:L-aspartate ligase (GDP-forming) | H(+) + IMP(2-) + L-aspartate(1-) + GTP <=> 2 H(+) + GDP(2-) + N(6)-(1,2-dicarboxylatoethyl)-AMP(4-) + phosphate | intracellular | 6.3.4.4 | HPP12_0254 or MetaCyc_GJ8D_263_MONOMER | -
MNXR514_i: N6-(1,2-dicarboxyethyl)AMP AMP-lyase (fumarate-forming) | AMP + fumarate(2-) <=> N(6)-(1,2-dicarboxylatoethyl)-AMP(4-) | intracellular | 4.3.2.2 | HPP12_1077 or MetaCyc_GJ8D_1108_MONOMER | -
MNXR55888_i: 2'-Deoxyguanosine 5'-diphosphate:oxidized-thioredoxin 2'-oxidoreductase | thioredoxin + GDP(2-) <=> thioredoxin disulfide + H2O + dGDP | intracellular | 1.17.4.1 | HPP12_0691 or HPP12_1056 or MetaCyc_GJ8D_705_MONOMER or MetaCyc_GJ8D_1085_MONOMER | -
MNXR55214_i: ATP:dGMP phosphotransferase | dGDP + ADP <=> ATP + dGMP(2-) | intracellular | 2.7.4.12, 2.7.4.8 | HPP12_0318 | -
MNXR3881_i: 2'-Deoxyguanosine 5'-monophosphate phosphohydrolase | H2O + dGMP(2-) <=> 2'-deoxyguanosine + phosphate | intracellular | 3.1.3.2, 3.1.3.31, 3.1.3.5, 3.1.3.6, 3.6.1.11 | HPP12_0927 | -
MNXR4525_i: Deoxyguanosine:orthophosphate ribosyltransferase | guanine + 2-deoxy-alpha-D-ribose 1-phosphate(2-) <=> 2'-deoxyguanosine + phosphate | intracellular | 2.4.2.1, 2.4.2.4 | HPP12_1143 | -
MNXR1527_i: ATP:deoxyguanosine 5'-phosphotransferase | H(+) + dGMP(2-) + ADP <=> ATP + 2'-deoxyguanosine | intracellular | 2.7.1.113, 2.7.1.74 | HPP12_0927 | -
MNXR55762_i: ATP:dGDP phosphotransferase | H(+) + ATP + dGDP <=> dGTP(3-) + ADP | intracellular | 2.7.4.6 | HPP12_0199 or MetaCyc_GJ8D_206_MONOMER | -
MNXR14583_i: Deoxyguanosine 5'-triphosphate:DNA deoxynucleotidyltransferase (DNA-directed) | diphosphate(3-) + DNA <=> dGTP(3-) + DNA | intracellular | 2.7.7.7 | HPP12_0422 or HPP12_0508 or HPP12_0726 or HPP12_1197 or HPP12_1213 or HPP12_1438 or HPP12_1448 or HPP12_1527 | -
MNXR59293_i: dGTP:pyruvate 2-O-phosphotransferase | pyruvate + dGTP(3-) <=> H(+) + dGDP + phosphoenolpyruvate | intracellular | 2.7.1.40 | HPP12_0199 | -
MNXR4545_i: ATP:pyruvate 2-O-phosphotransferase | pyruvate + ATP <=> H(+) + ADP + phosphoenolpyruvate | intracellular | 2.7.1.40 | HPP12_0199 or HPP12_0121 | -
MNXR59149_i: GTP:pyruvate 2-O-phosphotransferase | H(+) + pyruvate + GTP <=> H(+) + GDP(2-) + phosphoenolpyruvate | intracellular | 2.7.1.40 | HPP12_0199 | -
MNXR55568_i: ATP:GMP phosphotransferase | H(+) + GMP(3-) + ATP <=> GDP(2-) + ADP | intracellular | 2.7.4.8 | HPP12_0318 or MetaCyc_GJ8D_327_MONOMER | -
MNXR55757_i: ATP:GDP phosphotransferase | H(+) + GTP + ADP <=> ATP + GDP(2-) | intracellular | 2.7.4.6, 2.7.4.8 | HPP12_0199 or MetaCyc_GJ8D_206_MONOMER | -
MNXR55786_i: GTP phosphohydrolase | H(+) + H2O + GTP <=> H(+) + GDP(2-) + phosphate | intracellular | 3.6.1.15, 3.6.1.3, 3.6.1.5, 3.6.5.-, 3.6.5.1, 3.6.5.2, 3.6.5.3, 3.6.5.4, 3.6.5.5, 3.6.5.6, 3.6.5.n1 | MetaCyc_GJ8D_311_MONOMER or MetaCyc_GJ8D_1291_MONOMER | -
MNXR55843_i: guanosine-3',5'-bis(diphosphate) 3'-diphosphohydrolase | H(+) + guanosine 3',5'-bis(diphosphate) + H2O <=> diphosphate(3-) + GDP(2-) | intracellular | 3.1.7.2 | MetaCyc_GJ8D_799_MONOMER | -
MNXR54984_i: AMP:diphosphate phospho-D-ribosyltransferase | adenine + 5-phosphoribosyl diphosphate <=> diphosphate(3-) + AMP | intracellular | 2.4.2.7, 2.4.2.8 | HPP12_0578 or MetaCyc_GJ8D_592_MONOMER | -
MNXR2788_i: Xanthosine-5'-phosphate:ammonia ligase (AMP-forming) | 2 H(+) + diphosphate(3-) + GMP(3-) + AMP <=> NH4(+) + 5'-xanthylate(2-) + ATP | intracellular | 6.3.4.1, 6.3.5.2 | HPP12_1011 or MetaCyc_GJ8D_1039_MONOMER | -
MNXR5297_i: Urea amidohydrolase | 2 H(+) + urea + H2O <=> CO(2) + 2 NH4(+) | intracellular | 3.5.1.5 | HPP12_0076 or HPP12_0077 or MetaCyc_GJ8D_81_MONOMER or MetaCyc_GJ8D_82_MONOMER | -
MNXR466_i: Adenosine aminohydrolase | H(+) + H2O + adenosine <=> NH4(+) + inosine | intracellular | 3.5.4.4 | - | -
MNXR3873_i: Inosine 5'-monophosphate phosphohydrolase | inosine + phosphate <=> IMP(2-) + H2O | intracellular | 3.1.3.1, 3.1.3.31, 3.1.3.5 | HPP12_0927 | -
MNXR3100_i: IMP:NAD+ oxidoreductase | H(+) + NADH(2-) + 5'-xanthylate(2-) <=> IMP(2-) + H2O + NAD(+) | intracellular | 1.1.1.205 | HPP12_0836 or MetaCyc_GJ8D_851_MONOMER | -
MNXR55640_i: IMP:diphosphate phospho-D-ribosyltransferase | hypoxanthine + 5-phosphoribosyl diphosphate <=> diphosphate(3-) + IMP(2-) | intracellular | 2.4.2.8 | MetaCyc_GJ8D_758_MONOMER | -
MNXR32727_i: Xanthosine-5'-phosphate:L-glutamine amido-ligase (AMP-forming) | H2O + 5'-xanthylate(2-) + ATP + L-glutamine zwitterion <=> 2 H(+) + diphosphate(3-) + GMP(3-) + AMP + L-glutamate | intracellular | 6.3.4.1, 6.3.5.2 | HPP12_1011 or MetaCyc_GJ8D_1039_MONOMER | -
MNXR55855_i: 5'-Phosphoribosylformylglycinamide:L-glutamine amido-ligase (ADP-forming) | H2O + ATP + L-glutamine zwitterion + N(2)-formyl-N(1)-(5-phospho-D-ribosyl)glycinamide(2-) <=> H(+) + 2-(Formamido)-N1-(5-prime-phosphoribosyl)acetamidine + ADP + L-glutamate + phosphate | intracellular | 6.3.5.3 | - | -
MNXR55853_i: 2-(Formamido)-N1-(5-phosphoribosyl)acetamidine cyclo-ligase (ADP-forming) | H(+) + ATP + 2-(Formamido)-N1-(5-prime-phosphoribosyl)acetamidine <=> H(+) + 5-amino-1-(5-phosphonato-D-ribosyl)imidazol-3-ium + ADP + phosphate | intracellular | 6.3.3.1 | MetaCyc_GJ8D_1223_MONOMER | -
MNXR55597_i: 5-phosphoribosylamine:diphosphate phospho-alpha-D-ribosyltransferase (glutamate-amidating) | H2O + L-glutamine zwitterion + 5-phosphoribosyl diphosphate <=> diphosphate(3-) + 5-phosphonato-D-ribosylaminium(1-) + L-glutamate | intracellular | 2.4.2.14 | MetaCyc_GJ8D_1494_MONOMER | -
MNXR56050_i: XMP:pyrophosphate phosphoribosyltransferase | 9H-xanthine + 5-phosphoribosyl diphosphate <=> diphosphate(3-) + 5'-xanthylate(2-) | intracellular | 2.4.2.22, 2.4.2.8 | HPP12_0744 or MetaCyc_GJ8D_758_MONOMER | -
MNXR55611_i: GMP:diphosphate 5-phospho-alpha-D-ribosyltransferase | guanine + 5-phosphoribosyl diphosphate <=> diphosphate(3-) + GMP(3-) | intracellular | 2.4.2.22, 2.4.2.7, 2.4.2.8 | HPP12_0744 or HPP12_0578 or MetaCyc_GJ8D_758_MONOMER | -
MNXR3882_i: Guanosine 5'-monophosphate phosphohydrolase | guanosine + phosphate <=> GMP(3-) + H2O | intracellular | 3.1.3.1, 3.1.3.2, 3.1.3.25, 3.1.3.31, 3.1.3.5, 3.1.3.6, 3.6.1.11 | HPP12_0927 or MetaCyc_GJ8D_945_MONOMER | -
MNXR3872_i: Xanthosine 5'-phosphate phosphohydrolase | H2O + 5'-xanthylate(2-) <=> xanthosine + phosphate | intracellular | 3.1.3.5 | HPP12_0927 | -
MNXR4528_i: Xanthosine:orthophosphate ribosyltransferase | 9H-xanthine + alpha-D-ribose 1-phosphate(2-) <=> xanthosine + phosphate | intracellular | 2.4.2.-, 2.4.2.1 | HPP12_1143 or MetaCyc_GJ8D_1175_MONOMER or MetaCyc_GJ8D_1548_MONOMER | -
MNXR4421_i: 5-Phospho-D-ribosylamine:glycine ligase (ADP-forming) | H(+) + N(1)-(5-phospho-D-ribosyl)glycinamide(1-) + ADP + phosphate <=> glycine + ATP + 5-phosphonato-D-ribosylaminium(1-) | intracellular | 6.3.4.13 | HPP12_1183 or MetaCyc_GJ8D_1223_MONOMER | -
MNXR4526_i: inosine:phosphate alpha-D-ribosyltransferase | hypoxanthine + alpha-D-ribose 1-phosphate(2-) <=> inosine + phosphate | intracellular | 2.4.2.1, 2.4.2.15, 2.4.2.44 | HPP12_1143 | -
MNXR2844_i: Guanine aminohydrolase | H(+) + H2O + guanine <=> NH4(+) + 9H-xanthine | intracellular | 3.5.4.3 | - | -
MNXR883_i: ATP:ADP phosphatransferase | ATP + ADP <=> ATP + ADP | intracellular | 2.4.2.12, 2.7.4.6, 3.6.4.10 | HPP12_0199 | -
MNXR479_i: ATP:AMP phosphotransferase | AMP + ATP <=> 2 ADP | intracellular | 2.7.4.3 | HPP12_0627 or MetaCyc_GJ8D_641_MONOMER | -
MNXR55766_i: ATP:IDP phosphotransferase | H(+) + ATP + IDP <=> ITP(3-) + ADP | intracellular | 2.7.4.6 | HPP12_0199 | -
MNXR55609_i: guanosine 3'-diphosphate 5'-triphosphate 5'-phosphohydrolase | 2 H(+) + guanosine 3',5'-bis(diphosphate) + phosphate <=> H(+) + guanosine 3'-diphosphate 5'-triphosphate + H2O | intracellular | 3.6.1.11, 3.6.1.40 | HPP12_0277 or MetaCyc_GJ8D_286_MONOMER | -
MNXR55610_i: ATP:GTP 3'-diphosphotransferase | H(+) + AMP + guanosine 3'-diphosphate 5'-triphosphate <=> ATP + GTP | intracellular | 2.7.6.5 | HPP12_0784 or MetaCyc_GJ8D_799_MONOMER | -
MNXR37_i: 2',3'-Cyclic GMP 3'-nucleotidohydrolase | H2O + 2',3'-cyclic GMP <=> H(+) + 3'-GMP | intracellular | 3.1.4.16 | HPP12_0106 | -
MNXR36_i: 2',3'-Cyclic AMP 3'-nucleotidohydrolase | H2O + 2',3'-cyclic AMP <=> H(+) + 3'-AMP | intracellular | 3.1.4.16 | HPP12_0106 | -
MNXR55758_i: ATP:dIDP phosphotransferase | dIDP + ATP <=> dITP + ADP | intracellular | 2.7.4.6 | HPP12_0199 | -
MNXR486_i: ATP:adenosine 5'-phosphotransferase | H(+) + AMP + ADP <=> adenosine + ATP | intracellular | 2.7.1.20, 2.7.1.74 | HPP12_0927 | -
MNXR3880_i: Adenosine 5'-monophosphate phosphohydrolase | adenosine + phosphate <=> AMP + H2O | intracellular | 3.1.3.1, 3.1.3.2, 3.1.3.31, 3.1.3.5, 3.1.3.6, 3.6.1.11, 3.6.1.5, 3.6.1.9 | HPP12_0927 | -
MNXR4522_i: Adenosine:phosphate alpha-D-ribosyltransferase | adenosine + phosphate <=> adenine + alpha-D-ribose 1-phosphate(2-) | intracellular | 2.4.2.1, 2.4.2.28 | HPP12_1143 or MetaCyc_GJ8D_1175_MONOMER or MetaCyc_GJ8D_1548_MONOMER | -
MNXR56080_i: Adenosine ribohydrolase | H2O + adenosine <=> adenine + beta-D-ribose | intracellular | 3.2.2.1, 3.2.2.7, 3.2.2.8 | HPP12_1143 | -
MNXR4524_i: guanosine:phosphate alpha-D-ribosyltransferase | guanine + alpha-D-ribose 1-phosphate(2-) <=> guanosine + phosphate | intracellular | 2.4.2.1, 2.4.2.15 | HPP12_1143 | -
MNXR892_i: ATP phosphohydrolase | H2O + ATP <=> H(+) + ADP + phosphate | intracellular | 3.6.3.6 | MetaCyc_GJ8D_1139_MONOMER or MetaCyc_GJ8D_1499_MONOMER | -
MNXR2551_i: 10-Formyltetrahydrofolate:5'-phosphoribosylglycinamide formyltransferase | H(+) + N(2)-formyl-N(1)-(5-phospho-D-ribosyl)glycinamide(2-) + (6S)-5,6,7,8-tetrahydrofolate <=> 10-formyltetrahydrofolate(2-) + N(1)-(5-phospho-D-ribosyl)glycinamide(1-) | intracellular | 2.1.2.2 | MetaCyc_GJ8D_1223_MONOMER | -